Reactions with no subsystem in Komagataella phaffii GS115 (part 74 of 129)
Subsystem of modelPP_Glucoseoxidase (edkerk/pcSecYeastSpecies), a genome-scale metabolic model of Komagataella phaffii GS115. It holds 18094 reactions and 849 genes.

13002. r_PAS_chr3_0156_subunit_degradation
   315 H2O + 315 ATP + PAS_chr3_0156_subunit => 315 H+ + 315 Phosphate + 7 L-Glutamine + 12 L-Glutamate + 315 ADP + 5 L-Methionine + 17 L-Serine + 16 L-Alanine + 13 L-Aspartate + 17 Glycine + 7 L-Asparagine + 11 L-Arginine + 3 L-Tryptophan + 7 L-Phenylalanine + 15 L-Lysine + 4 L-Tyrosine + 13 L-Threonine + 2 L-Cysteine + 29 L-Leucine + 6 L-Histidine + 23 L-Valine + 15 L-Proline + 22 L-Isoleucine  (cytoplasm)

13003. PAS_chr3_0165 folding into c (PAS_chr3_0165_folding_c)
   PAS_chr3_0165_peptide => PAS_chr3_0165_folding  (cytoplasm)

13004. PAS_chr3_0165 Misfolding (PAS_chr3_0165_misfold_c)
   PAS_chr3_0165_folding => PAS_chr3_0165_misfolding  (cytoplasm)

13005. PAS_chr3_0165 Misfolding (PAS_chr3_0165_degradation_misfolding_c)
   PAS_chr3_0165_misfolding => PAS_chr3_0165_subunit  (cytoplasm)

13006. r_PAS_chr3_0165_subunit_degradation
   529 H2O + 529 ATP + PAS_chr3_0165_subunit => 529 H+ + 529 Phosphate + 21 L-Glutamine + 22 L-Glutamate + 529 ADP + 10 L-Methionine + 29 L-Serine + 24 L-Alanine + 36 L-Aspartate + 22 Glycine + 7 L-Asparagine + 13 L-Arginine + 2 L-Tryptophan + 34 L-Phenylalanine + 37 L-Lysine + 11 L-Tyrosine + 27 L-Threonine + 3 L-Cysteine + 28 L-Leucine + 11 L-Histidine + 24 L-Valine + 21 L-Proline + 26 L-Isoleucine  (cytoplasm)

13007. PAS_chr3_0166 folding into c (PAS_chr3_0166_folding_c)
   PAS_chr3_0166_peptide => PAS_chr3_0166_folding  (cytoplasm)

13008. PAS_chr3_0166 Misfolding (PAS_chr3_0166_misfold_c)
   PAS_chr3_0166_folding => PAS_chr3_0166_misfolding  (cytoplasm)

13009. PAS_chr3_0166 Misfolding (PAS_chr3_0166_degradation_misfolding_c)
   PAS_chr3_0166_misfolding => PAS_chr3_0166_subunit  (cytoplasm)

13010. r_PAS_chr3_0166_subunit_degradation
   854 H2O + 854 ATP + PAS_chr3_0166_subunit => 854 H+ + 854 Phosphate + 28 L-Glutamine + 46 L-Glutamate + 854 ADP + 19 L-Methionine + 37 L-Serine + 47 L-Alanine + 37 L-Aspartate + 41 Glycine + 26 L-Asparagine + 30 L-Arginine + 7 L-Tryptophan + 33 L-Phenylalanine + 51 L-Lysine + 27 L-Tyrosine + 32 L-Threonine + 2 L-Cysteine + 77 L-Leucine + 13 L-Histidine + 38 L-Valine + 26 L-Proline + 41 L-Isoleucine  (cytoplasm)

13011. PAS_chr3_0167 folding into c (PAS_chr3_0167_folding_c)
   PAS_chr3_0167_peptide => PAS_chr3_0167_folding  (cytoplasm)

13012. PAS_chr3_0167 Misfolding (PAS_chr3_0167_misfold_c)
   PAS_chr3_0167_folding => PAS_chr3_0167_misfolding  (cytoplasm)

13013. PAS_chr3_0167 Misfolding (PAS_chr3_0167_degradation_misfolding_c)
   PAS_chr3_0167_misfolding => PAS_chr3_0167_subunit  (cytoplasm)

13014. r_PAS_chr3_0167_subunit_degradation
   267 H2O + 267 ATP + PAS_chr3_0167_subunit => 267 H+ + 267 Phosphate + 7 L-Glutamine + 17 L-Glutamate + 267 ADP + 9 L-Methionine + 10 L-Serine + 16 L-Alanine + 15 L-Aspartate + 14 Glycine + 7 L-Asparagine + 15 L-Arginine + 4 L-Phenylalanine + 9 L-Lysine + 5 L-Tyrosine + 14 L-Threonine + 5 L-Cysteine + 21 L-Leucine + 4 L-Histidine + 13 L-Valine + 9 L-Proline + 13 L-Isoleucine  (cytoplasm)

13015. PAS_chr3_0177_Post_translation_PSTA_sec_RAC_complex
   PAS_chr3_0177_peptide => PAS_chr3_0177_translocate_1  (cytoplasm)

13016. PAS_chr3_0177_Post_translation_PSTA_sec_Ssa1_Ydj1_Snl1_complex
   H2O + ATP + PAS_chr3_0177_translocate_1 => H+ + Phosphate + ADP + PAS_chr3_0177_translocate_2  (cytoplasm)

13017. PAS_chr3_0177_Post_translation_PSTA_sec_SEC61SEC63C_complex
   PAS_chr3_0177_translocate_2 => PAS_chr3_0177_translocate_3  (cytoplasm)

13018. PAS_chr3_0184 signal peptide recognition (PAS_chr3_0184_co_translation_TC_sec_SRPC_complex)
   PAS_chr3_0184_peptide => PAS_chr3_0184_translocate_1  (cytoplasm)

13019. PAS_chr3_0184 signal peptide recognition (PAS_chr3_0184_co_translation_TC_sec_SRC_complex)
   PAS_chr3_0184_translocate_1 => PAS_chr3_0184_translocate_2  (cytoplasm)

13020. Biding of PAS_chr3_0184-SRPC-SRC to the translocator SEC61C SRCPC and SRC dissociation (PAS_chr3_0184_co_translation_TC_sec_SEC61C_complex)
   2 H2O + 2 GTP + PAS_chr3_0184_translocate_2 => H+ + 2 Phosphate + 2 GDP + PAS_chr3_0184_translocate_3  (cytoplasm)

13021. Biding of PAS_chr3_0184-SRPC-SRC to the translocator SEC61C alternative SRCPC and SRC dissociation (PAS_chr3_0184_co_translation_TC_sec_SSH1C_complex)
   2 H2O + 2 GTP + PAS_chr3_0184_translocate_2 => H+ + 2 Phosphate + 2 GDP + PAS_chr3_0184_translocate_3  (cytoplasm)

13022. PAS_chr3_0184_OG_EROG_Pmt2p_Pmt5p_Pmt1p_Pmt6p_Pmt4p_complex ER O-glycosylation (PAS_chr3_0184_OG_EROG_sec_Pmt2p_Pmt5p_Pmt1p_Pmt6p_Pmt4p_complex)
   Dolichyl phosphate D-mannose + PAS_chr3_0184 => Dolichyl phosphate + PAS_chr3_0184_OG_M1  (endoplasmic reticulum)

13023. PAS_chr3_0184_OG_M1_ERNG_NG_OSTC_complex ER N-glycosylation (PAS_chr3_0184_ERNG_NG_sec_OSTC_complex)
   (Glc)3(GlcNAc)2(Man)9(PP-Dol)1 + PAS_chr3_0184_OG_M1 => Dolichyl phosphate + PAS_chr3_0184_OG_M1_G3M9  (endoplasmic reticulum)

13024. PAS_chr3_0184_OG_M1_ERNG_FLI_NG_Cwh41p_complex ER Glycan trimming I (PAS_chr3_0184_ERNG_FLI_NG_sec_Cwh41p_complex)
   H2O + PAS_chr3_0184_OG_M1_G3M9 => D-Glucose + PAS_chr3_0184_OG_M1_G2M9  (endoplasmic reticulum)

13025. PAS_chr3_0184_OG_M1_ERNG_FLII_NG_Rot2p_complex ER Glycan trimming II (PAS_chr3_0184_ERNG_FLII_NG_sec_Rot2p_complex)
   H2O + PAS_chr3_0184_OG_M1_G2M9 => D-Glucose + PAS_chr3_0184_OG_M1_G1M9  (endoplasmic reticulum)

13026. PAS_chr3_0184_OG_M1_ERNG_FLIII_NG_Rot2p_complex ER Glycan trimming III (PAS_chr3_0184_ERNG_FLIII_NG_sec_Rot2p_complex)
   H2O + PAS_chr3_0184_OG_M1_G1M9 => D-Glucose + PAS_chr3_0184_OG_M1_M9  (endoplasmic reticulum)

13027. PAS_chr3_0184_OG_M1_ERNG_FLIV_NG_Mns1p_complex ER demanosylation I (PAS_chr3_0184_ERNG_FLIV_NG_sec_Mns1p_complex)
   H2O + PAS_chr3_0184_OG_M1_M9 => D-Mannose + PAS_chr3_0184_OG_M1_M8  (endoplasmic reticulum)

13028. PAS_chr3_0184_OG_M1_M8_COPII_TransM_ERGL1B_sec_Sec12p_Sar1p_Sec23p_Sec24p_Bet1p_Bos1p_complex Pre budding complex forming for soluble proteins (PAS_chr3_0184_COPII_TransM_ERGL1B_sec_Sec12p_Sar1p_Sec23p_Sec24p_Bet1p_Bos1p_complex)
   H2O + GTP + PAS_chr3_0184_OG_M1_M8 => Phosphate + H+ + GDP + PAS_chr3_0184_OG_M1_M8_COP_coated  (endoplasmic reticulum)

13029. PAS_chr3_0184_OG_M1_M8_COPII_TransM_ERGL1B_sec_Sec12p_Sar1p_Shl23p_Lst1p_Bet1p_Bos1p_complex Pre budding complex forming for soluble proteins (PAS_chr3_0184_COPII_TransM_ERGL1B_sec_Sec12p_Sar1p_Shl23p_Lst1p_Bet1p_Bos1p_complex)
   H2O + GTP + PAS_chr3_0184_OG_M1_M8 => Phosphate + H+ + GDP + PAS_chr3_0184_OG_M1_M8_COP_coated  (endoplasmic reticulum)

13030. PAS chr3 0184 OG M1 M9 ERAD misfold sec Kar2p complex (PAS_chr3_0184_misfold_ERAD_sec_Kar2p_complex)
   12 ATP + 12 H2O + PAS_chr3_0184_OG_M1_M9 => 12 ADP + 12 Phosphate + 12 H+ + PAS_chr3_0184_OG_M1_M9_misf  (endoplasmic reticulum)

13031. PAS chr3 0184 OG M1 M9 ERAD2B (PAS_chr3_0184_ERAD2B)
   PAS_chr3_0184_OG_M1_M9_misf => PAS_chr3_0184_OG_M1_M9_misf_G1  (endoplasmic reticulum)

13032. PAS_chr3_0184_OG_M1_M9_ER demanosylation_s_ERAD3A_sec_Mns1p_complex (PAS_chr3_0184_ERAD3A_sec_Mns1p_complex)
   H2O + PAS_chr3_0184_OG_M1_M9_misf_G1 => D-Mannose + PAS_chr3_0184_OG_M1_M9_misf_G2  (endoplasmic reticulum)

13033. PAS_chr3_0184_OG_M1_M9_ERNG_FL_NG_Htm1p_Pdi1P complex ER demanosylation (PAS_chr3_0184_ERAD4A_sec_Mnl1p_Pdi1p_complex)
   H2O + PAS_chr3_0184_OG_M1_M9_misf_G2 => D-Mannose + PAS_chr3_0184_OG_M1_M9_misf_G3  (endoplasmic reticulum)

13034. PAS chr3 0184 OG M1 M9 GPImisfoldII (PAS_chr3_0184_ERAD5B)
   PAS_chr3_0184_OG_M1_M9_misf_G3 => PAS_chr3_0184_OG_M1_M9_misf_G4  (endoplasmic reticulum)

13035. PAS_chr3_0184_OG_M1_M9_Survaliancecplx formation of misfoled protein_Yos9p_Hrd3p_Hrd1p_Usa1p_Der1p (PAS_chr3_0184_ERADL_sec_Ubc6p_Ubc7p_Yos9p_Hrd1p_Hrd3p_Der1p_Usa1p_complex)
   PAS_chr3_0184_OG_M1_M9_misf_G4 => PAS_chr3_0184_OG_M1_M9_misf_G5  (endoplasmic reticulum)

13036. PAS chr3 0184 OG M1 M9 cycle accumulation (PAS_chr3_0184_cycle_accumulation)
   PAS_chr3_0184_OG_M1_M9_misf => PAS_chr3_0184_OG_M1_M9_misf2  (endoplasmic reticulum)

13037. PAS chr3 0184 OG M1 M9 cycle accumulation sec acc kar2p complex (PAS_chr3_0184_cycle_accumulation_sec_acc_Kar2p_complex)
   120 ATP + 120 H2O + PAS_chr3_0184_OG_M1_M9_misf2 => 120 ADP + 120 Phosphate + 120 H+ + PAS_chr3_0184_OG_M1_M9_misfolding_acc  (endoplasmic reticulum)

13038. PAS_chr3_0188 folding into c (PAS_chr3_0188_folding_c)
   PAS_chr3_0188_peptide => PAS_chr3_0188_folding  (cytoplasm)

13039. PAS_chr3_0188 Misfolding (PAS_chr3_0188_misfold_c)
   PAS_chr3_0188_folding => PAS_chr3_0188_misfolding  (cytoplasm)

13040. PAS_chr3_0188 Misfolding (PAS_chr3_0188_degradation_misfolding_c)
   PAS_chr3_0188_misfolding => PAS_chr3_0188_subunit  (cytoplasm)

13041. r_PAS_chr3_0188_subunit_degradation
   728 H2O + 728 ATP + PAS_chr3_0188_subunit => 728 H+ + 728 Phosphate + 22 L-Glutamine + 34 L-Glutamate + 728 ADP + 11 L-Methionine + 40 L-Serine + 45 L-Alanine + 30 L-Aspartate + 42 Glycine + 25 L-Asparagine + 18 L-Arginine + 6 L-Tryptophan + 28 L-Phenylalanine + 35 L-Lysine + 12 L-Tyrosine + 32 L-Threonine + 3 L-Cysteine + 53 L-Leucine + 12 L-Histidine + 46 L-Valine + 24 L-Proline + 43 L-Isoleucine  (cytoplasm)

13042. PAS_chr3_0198_Post_translation_PSTA_sec_RAC_complex
   PAS_chr3_0198_peptide => PAS_chr3_0198_translocate_1  (cytoplasm)

13043. PAS_chr3_0198_Post_translation_PSTA_sec_Ssa1_Ydj1_Snl1_complex
   H2O + ATP + PAS_chr3_0198_translocate_1 => H+ + Phosphate + ADP + PAS_chr3_0198_translocate_2  (cytoplasm)

13044. PAS_chr3_0198_Post_translation_PSTA_sec_SEC61SEC63C_complex
   PAS_chr3_0198_translocate_2 => PAS_chr3_0198_translocate_3  (cytoplasm)

13045. PAS_chr3_0199 folding into c (PAS_chr3_0199_folding_c)
   PAS_chr3_0199_peptide => PAS_chr3_0199_folding  (cytoplasm)

13046. PAS_chr3_0199 Misfolding (PAS_chr3_0199_misfold_c)
   PAS_chr3_0199_folding => PAS_chr3_0199_misfolding  (cytoplasm)

13047. PAS_chr3_0199 Misfolding (PAS_chr3_0199_degradation_misfolding_c)
   PAS_chr3_0199_misfolding => PAS_chr3_0199_subunit  (cytoplasm)

13048. r_PAS_chr3_0199_subunit_degradation
   687 H2O + 687 ATP + PAS_chr3_0199_subunit => 687 H+ + 687 Phosphate + 20 L-Glutamine + 30 L-Glutamate + 687 ADP + 10 L-Methionine + 45 L-Serine + 28 L-Alanine + 35 L-Aspartate + 26 Glycine + 29 L-Asparagine + 25 L-Arginine + 6 L-Tryptophan + 23 L-Phenylalanine + 36 L-Lysine + 27 L-Tyrosine + 34 L-Threonine + 7 L-Cysteine + 52 L-Leucine + 11 L-Histidine + 27 L-Valine + 20 L-Proline + 39 L-Isoleucine  (cytoplasm)

13049. PAS_chr3_0215_Post_translation_PSTA_sec_RAC_complex
   PAS_chr3_0215_peptide => PAS_chr3_0215_translocate_1  (cytoplasm)

13050. PAS_chr3_0215_Post_translation_PSTA_sec_Ssa1_Ydj1_Snl1_complex
   H2O + ATP + PAS_chr3_0215_translocate_1 => H+ + Phosphate + ADP + PAS_chr3_0215_translocate_2  (cytoplasm)

13051. PAS_chr3_0215_Post_translation_PSTA_sec_SEC61SEC63C_complex
   PAS_chr3_0215_translocate_2 => PAS_chr3_0215_translocate_3  (cytoplasm)

13052. PAS_chr3_0216 folding into c (PAS_chr3_0216_folding_c)
   PAS_chr3_0216_peptide => PAS_chr3_0216_folding  (cytoplasm)

13053. PAS_chr3_0216 Misfolding (PAS_chr3_0216_misfold_c)
   PAS_chr3_0216_folding => PAS_chr3_0216_misfolding  (cytoplasm)

13054. PAS_chr3_0216 Misfolding (PAS_chr3_0216_degradation_misfolding_c)
   PAS_chr3_0216_misfolding => PAS_chr3_0216_subunit  (cytoplasm)

13055. r_PAS_chr3_0216_subunit_degradation
   539 H2O + 539 ATP + PAS_chr3_0216_subunit => 539 H+ + 539 Phosphate + 11 L-Glutamine + 39 L-Glutamate + 539 ADP + 6 L-Methionine + 16 L-Serine + 34 L-Alanine + 22 L-Aspartate + 31 Glycine + 17 L-Asparagine + 21 L-Arginine + 4 L-Tryptophan + 22 L-Phenylalanine + 28 L-Lysine + 16 L-Tyrosine + 28 L-Threonine + 5 L-Cysteine + 33 L-Leucine + 5 L-Histidine + 34 L-Valine + 20 L-Proline + 24 L-Isoleucine  (cytoplasm)

13056. PAS_chr3_0218_Post_translation_PSTA_sec_RAC_complex
   PAS_chr3_0218_peptide => PAS_chr3_0218_translocate_1  (cytoplasm)

13057. PAS_chr3_0218_Post_translation_PSTA_sec_Ssa1_Ydj1_Snl1_complex
   H2O + ATP + PAS_chr3_0218_translocate_1 => H+ + Phosphate + ADP + PAS_chr3_0218_translocate_2  (cytoplasm)

13058. PAS_chr3_0218_Post_translation_PSTA_sec_SEC61SEC63C_complex
   PAS_chr3_0218_translocate_2 => PAS_chr3_0218_translocate_3  (cytoplasm)

13059. PAS_chr3_0222_Post_translation_PSTA_sec_RAC_complex
   PAS_chr3_0222_peptide => PAS_chr3_0222_translocate_1  (cytoplasm)

13060. PAS_chr3_0222_Post_translation_PSTA_sec_Ssa1_Ydj1_Snl1_complex
   H2O + ATP + PAS_chr3_0222_translocate_1 => H+ + Phosphate + ADP + PAS_chr3_0222_translocate_2  (cytoplasm)

13061. PAS_chr3_0222_Post_translation_PSTA_sec_SEC61SEC63C_complex
   PAS_chr3_0222_translocate_2 => PAS_chr3_0222_translocate_3  (cytoplasm)

13062. PAS_chr3_0222_OG_EROG_Pmt2p_Pmt5p_Pmt1p_Pmt6p_Pmt4p_complex ER O-glycosylation (PAS_chr3_0222_OG_EROG_sec_Pmt2p_Pmt5p_Pmt1p_Pmt6p_Pmt4p_complex)
   Dolichyl phosphate D-mannose + PAS_chr3_0222 => Dolichyl phosphate + PAS_chr3_0222_OG_M1  (endoplasmic reticulum)

13063. PAS chr3 0222 OG M1 ERAD misfold sec Kar2p complex (PAS_chr3_0222_misfold_ERAD_sec_Kar2p_complex)
   6 ATP + 6 H2O + PAS_chr3_0222_OG_M1 => 6 ADP + 6 Phosphate + 6 H+ + PAS_chr3_0222_OG_M1_misf  (endoplasmic reticulum)

13064. PAS chr3 0222 OG M1 ERAD2B (PAS_chr3_0222_ERAD2B)
   PAS_chr3_0222_OG_M1_misf => PAS_chr3_0222_OG_M1_misf_G1  (endoplasmic reticulum)

13065. PAS_chr3_0222_OG_M1_ER no real function3 (PAS_chr3_0222_ERAD3B)
   PAS_chr3_0222_OG_M1_misf_G1 => PAS_chr3_0222_OG_M1_misf_G2  (endoplasmic reticulum)

13066. PAS_chr3_0222_OG_M1_ER no real function4 (PAS_chr3_0222_ERAD4B)
   PAS_chr3_0222_OG_M1_misf_G2 => PAS_chr3_0222_OG_M1_misf_G3  (endoplasmic reticulum)

13067. PAS chr3 0222 OG M1 GPImisfoldII (PAS_chr3_0222_ERAD5B)
   PAS_chr3_0222_OG_M1_misf_G3 => PAS_chr3_0222_OG_M1_misf_G4  (endoplasmic reticulum)

13068. PAS chr3 0222 OG M1 sec Ubc6p Ubc7p Hrd1p Hrd3p Der1p complex (PAS_chr3_0222_ERADM_sec_Ubc6p_Ubc7p_Hrd1p_Hrd3p_Der1p_complex)
   PAS_chr3_0222_OG_M1_misf_G4 => PAS_chr3_0222_OG_M1_misf_G5  (endoplasmic reticulum)

13069. PAS chr3 0222 OG M1 ERADM2 sec Ubc6p Ubc7p Doa10p complex (PAS_chr3_0222_ERADM2_sec_Ubc6p_Ubc7p_Doa10p_complex)
   PAS_chr3_0222_OG_M1_misf_G4 => PAS_chr3_0222_OG_M1_misf_G5  (endoplasmic reticulum)

13070. PAS chr3 0222 OG M1 cycle accumulation (PAS_chr3_0222_cycle_accumulation)
   PAS_chr3_0222_OG_M1_misf => PAS_chr3_0222_OG_M1_misf2  (endoplasmic reticulum)

13071. PAS chr3 0222 OG M1 cycle accumulation sec acc kar2p complex (PAS_chr3_0222_cycle_accumulation_sec_acc_Kar2p_complex)
   60 ATP + 60 H2O + PAS_chr3_0222_OG_M1_misf2 => 60 ADP + 60 Phosphate + 60 H+ + PAS_chr3_0222_OG_M1_misfolding_acc  (endoplasmic reticulum)

13072. PAS_chr3_0222_OG_M1_COPII_TransM_ERGL1B_sec_Sec12p_Sar1p_Sec23p_Sec24p_Bet1p_Bos1p_complex Pre budding complex forming for soluble proteins (PAS_chr3_0222_COPII_TransM_ERGL1B_sec_Sec12p_Sar1p_Sec23p_Sec24p_Bet1p_Bos1p_complex)
   H2O + GTP + PAS_chr3_0222_OG_M1 => Phosphate + H+ + GDP + PAS_chr3_0222_OG_M1_COP_coated  (endoplasmic reticulum)

13073. PAS_chr3_0222_OG_M1_COPII_TransM_ERGL1B_sec_Sec12p_Sar1p_Shl23p_Lst1p_Bet1p_Bos1p_complex Pre budding complex forming for soluble proteins (PAS_chr3_0222_COPII_TransM_ERGL1B_sec_Sec12p_Sar1p_Shl23p_Lst1p_Bet1p_Bos1p_complex)
   H2O + GTP + PAS_chr3_0222_OG_M1 => Phosphate + H+ + GDP + PAS_chr3_0222_OG_M1_COP_coated  (endoplasmic reticulum)

13074. PAS_chr3_0230 folding into c (PAS_chr3_0230_folding_c)
   PAS_chr3_0230_peptide => PAS_chr3_0230_folding  (cytoplasm)

13075. PAS_chr3_0230 Misfolding (PAS_chr3_0230_misfold_c)
   PAS_chr3_0230_folding => PAS_chr3_0230_misfolding  (cytoplasm)

13076. PAS_chr3_0230 Misfolding (PAS_chr3_0230_degradation_misfolding_c)
   PAS_chr3_0230_misfolding => PAS_chr3_0230_subunit  (cytoplasm)

13077. r_PAS_chr3_0230_subunit_degradation
   854 H2O + 854 ATP + PAS_chr3_0230_subunit => 854 H+ + 854 Phosphate + 20 L-Glutamine + 52 L-Glutamate + 854 ADP + 9 L-Methionine + 45 L-Serine + 63 L-Alanine + 48 L-Aspartate + 62 Glycine + 30 L-Asparagine + 28 L-Arginine + L-Tryptophan + 31 L-Phenylalanine + 52 L-Lysine + 11 L-Tyrosine + 42 L-Threonine + 3 L-Cysteine + 45 L-Leucine + 7 L-Histidine + 38 L-Valine + 28 L-Proline + 43 L-Isoleucine  (cytoplasm)

13078. PAS_chr3_0236_Post_translation_PSTA_sec_RAC_complex
   PAS_chr3_0236_peptide => PAS_chr3_0236_translocate_1  (cytoplasm)

13079. PAS_chr3_0236_Post_translation_PSTA_sec_Ssa1_Ydj1_Snl1_complex
   H2O + ATP + PAS_chr3_0236_translocate_1 => H+ + Phosphate + ADP + PAS_chr3_0236_translocate_2  (cytoplasm)

13080. PAS_chr3_0236_Post_translation_PSTA_sec_SEC61SEC63C_complex
   PAS_chr3_0236_translocate_2 => PAS_chr3_0236_translocate_3  (cytoplasm)

13081. PAS_chr3_0252_Post_translation_PSTA_sec_RAC_complex
   PAS_chr3_0252_peptide => PAS_chr3_0252_translocate_1  (cytoplasm)

13082. PAS_chr3_0252_Post_translation_PSTA_sec_Ssa1_Ydj1_Snl1_complex
   H2O + ATP + PAS_chr3_0252_translocate_1 => H+ + Phosphate + ADP + PAS_chr3_0252_translocate_2  (cytoplasm)

13083. PAS_chr3_0252_Post_translation_PSTA_sec_SEC61SEC63C_complex
   PAS_chr3_0252_translocate_2 => PAS_chr3_0252_translocate_3  (cytoplasm)

13084. PAS_chr3_0252_ERNG_NG_OSTC_complex ER N-glycosylation (PAS_chr3_0252_ERNG_NG_sec_OSTC_complex)
   (Glc)3(GlcNAc)2(Man)9(PP-Dol)1 + PAS_chr3_0252 => Dolichyl phosphate + PAS_chr3_0252_G3M9  (endoplasmic reticulum)

13085. PAS_chr3_0252_ERNG_FLI_NG_Cwh41p_complex ER Glycan trimming I (PAS_chr3_0252_ERNG_FLI_NG_sec_Cwh41p_complex)
   H2O + PAS_chr3_0252_G3M9 => D-Glucose + PAS_chr3_0252_G2M9  (endoplasmic reticulum)

13086. PAS_chr3_0252_ERNG_FLII_NG_Rot2p_complex ER Glycan trimming II (PAS_chr3_0252_ERNG_FLII_NG_sec_Rot2p_complex)
   H2O + PAS_chr3_0252_G2M9 => D-Glucose + PAS_chr3_0252_G1M9  (endoplasmic reticulum)

13087. PAS_chr3_0252_ERNG_FLIII_NG_Rot2p_complex ER Glycan trimming III (PAS_chr3_0252_ERNG_FLIII_NG_sec_Rot2p_complex)
   H2O + PAS_chr3_0252_G1M9 => D-Glucose + PAS_chr3_0252_M9  (endoplasmic reticulum)

13088. PAS_chr3_0252_ERNG_FLIV_NG_Mns1p_complex ER demanosylation I (PAS_chr3_0252_ERNG_FLIV_NG_sec_Mns1p_complex)
   H2O + PAS_chr3_0252_M9 => D-Mannose + PAS_chr3_0252_M8  (endoplasmic reticulum)

13089. PAS_chr3_0252_M8_COPII_TransM_ERGL1B_sec_Sec12p_Sar1p_Sec23p_Sec24p_Bet1p_Bos1p_complex Pre budding complex forming for soluble proteins (PAS_chr3_0252_COPII_TransM_ERGL1B_sec_Sec12p_Sar1p_Sec23p_Sec24p_Bet1p_Bos1p_complex)
   H2O + GTP + PAS_chr3_0252_M8 => Phosphate + H+ + GDP + PAS_chr3_0252_M8_COP_coated  (endoplasmic reticulum)

13090. PAS_chr3_0252_M8_COPII_TransM_ERGL1B_sec_Sec12p_Sar1p_Shl23p_Lst1p_Bet1p_Bos1p_complex Pre budding complex forming for soluble proteins (PAS_chr3_0252_COPII_TransM_ERGL1B_sec_Sec12p_Sar1p_Shl23p_Lst1p_Bet1p_Bos1p_complex)
   H2O + GTP + PAS_chr3_0252_M8 => Phosphate + H+ + GDP + PAS_chr3_0252_M8_COP_coated  (endoplasmic reticulum)

13091. PAS chr3 0252 M9 ERAD misfold sec Kar2p complex (PAS_chr3_0252_misfold_ERAD_sec_Kar2p_complex)
   11 ATP + 11 H2O + PAS_chr3_0252_M9 => 11 ADP + 11 Phosphate + 11 H+ + PAS_chr3_0252_M9_misf  (endoplasmic reticulum)

13092. PAS chr3 0252 M9 ERAD2B (PAS_chr3_0252_ERAD2B)
   PAS_chr3_0252_M9_misf => PAS_chr3_0252_M9_misf_G1  (endoplasmic reticulum)

13093. PAS_chr3_0252_M9_ER demanosylation_s_ERAD3A_sec_Mns1p_complex (PAS_chr3_0252_ERAD3A_sec_Mns1p_complex)
   H2O + PAS_chr3_0252_M9_misf_G1 => D-Mannose + PAS_chr3_0252_M9_misf_G2  (endoplasmic reticulum)

13094. PAS_chr3_0252_M9_ERNG_FL_NG_Htm1p_Pdi1P complex ER demanosylation (PAS_chr3_0252_ERAD4A_sec_Mnl1p_Pdi1p_complex)
   H2O + PAS_chr3_0252_M9_misf_G2 => D-Mannose + PAS_chr3_0252_M9_misf_G3  (endoplasmic reticulum)

13095. PAS chr3 0252 M9 GPImisfoldII (PAS_chr3_0252_ERAD5B)
   PAS_chr3_0252_M9_misf_G3 => PAS_chr3_0252_M9_misf_G4  (endoplasmic reticulum)

13096. PAS chr3 0252 M9 sec Ubc6p Ubc7p Hrd1p Hrd3p Der1p complex (PAS_chr3_0252_ERADM_sec_Ubc6p_Ubc7p_Hrd1p_Hrd3p_Der1p_complex)
   PAS_chr3_0252_M9_misf_G4 => PAS_chr3_0252_M9_misf_G5  (endoplasmic reticulum)

13097. PAS chr3 0252 M9 ERADM2 sec Ubc6p Ubc7p Doa10p complex (PAS_chr3_0252_ERADM2_sec_Ubc6p_Ubc7p_Doa10p_complex)
   PAS_chr3_0252_M9_misf_G4 => PAS_chr3_0252_M9_misf_G5  (endoplasmic reticulum)

13098. PAS chr3 0252 M9 cycle accumulation (PAS_chr3_0252_cycle_accumulation)
   PAS_chr3_0252_M9_misf => PAS_chr3_0252_M9_misf2  (endoplasmic reticulum)

13099. PAS chr3 0252 M9 cycle accumulation sec acc kar2p complex (PAS_chr3_0252_cycle_accumulation_sec_acc_Kar2p_complex)
   110 ATP + 110 H2O + PAS_chr3_0252_M9_misf2 => 110 ADP + 110 Phosphate + 110 H+ + PAS_chr3_0252_M9_misfolding_acc  (endoplasmic reticulum)

13100. PAS_chr3_0253 folding into c (PAS_chr3_0253_folding_c)
   PAS_chr3_0253_peptide => PAS_chr3_0253_folding  (cytoplasm)

13101. PAS_chr3_0253 Misfolding (PAS_chr3_0253_misfold_c)
   PAS_chr3_0253_folding => PAS_chr3_0253_misfolding  (cytoplasm)

13102. PAS_chr3_0253 Misfolding (PAS_chr3_0253_degradation_misfolding_c)
   PAS_chr3_0253_misfolding => PAS_chr3_0253_subunit  (cytoplasm)

13103. r_PAS_chr3_0253_subunit_degradation
   679 H2O + 679 ATP + PAS_chr3_0253_subunit => 679 H+ + 679 Phosphate + 17 L-Glutamine + 33 L-Glutamate + 679 ADP + 11 L-Methionine + 35 L-Serine + 35 L-Alanine + 33 L-Aspartate + 36 Glycine + 28 L-Asparagine + 23 L-Arginine + 5 L-Tryptophan + 24 L-Phenylalanine + 33 L-Lysine + 15 L-Tyrosine + 27 L-Threonine + 5 L-Cysteine + 46 L-Leucine + 16 L-Histidine + 36 L-Valine + 33 L-Proline + 33 L-Isoleucine  (cytoplasm)

13104. PAS_chr3_0257 folding into c (PAS_chr3_0257_folding_c)
   PAS_chr3_0257_peptide => PAS_chr3_0257_folding  (cytoplasm)

13105. PAS_chr3_0257 Misfolding (PAS_chr3_0257_misfold_c)
   PAS_chr3_0257_folding => PAS_chr3_0257_misfolding  (cytoplasm)

13106. PAS_chr3_0257 Misfolding (PAS_chr3_0257_degradation_misfolding_c)
   PAS_chr3_0257_misfolding => PAS_chr3_0257_subunit  (cytoplasm)

13107. r_PAS_chr3_0257_subunit_degradation
   326 H2O + 326 ATP + PAS_chr3_0257_subunit => 326 H+ + 326 Phosphate + 14 L-Glutamine + 19 L-Glutamate + 326 ADP + 9 L-Methionine + 12 L-Serine + 17 L-Alanine + 17 L-Aspartate + 17 Glycine + 7 L-Asparagine + 13 L-Arginine + 2 L-Tryptophan + 4 L-Phenylalanine + 23 L-Lysine + 5 L-Tyrosine + 10 L-Threonine + 4 L-Cysteine + 25 L-Leucine + 5 L-Histidine + 16 L-Valine + 17 L-Proline + 16 L-Isoleucine  (cytoplasm)

13108. PAS_chr3_0262 folding into c (PAS_chr3_0262_folding_c)
   PAS_chr3_0262_peptide => PAS_chr3_0262_folding  (cytoplasm)

13109. PAS_chr3_0262 Misfolding (PAS_chr3_0262_misfold_c)
   PAS_chr3_0262_folding => PAS_chr3_0262_misfolding  (cytoplasm)

13110. PAS_chr3_0262 Misfolding (PAS_chr3_0262_degradation_misfolding_c)
   PAS_chr3_0262_misfolding => PAS_chr3_0262_subunit  (cytoplasm)

13111. r_PAS_chr3_0262_subunit_degradation
   262 H2O + 262 ATP + PAS_chr3_0262_subunit => 262 H+ + 262 Phosphate + 5 L-Glutamine + 14 L-Glutamate + 262 ADP + 6 L-Methionine + 11 L-Serine + 10 L-Alanine + 13 L-Aspartate + 13 Glycine + 10 L-Asparagine + 13 L-Arginine + 4 L-Tryptophan + 7 L-Phenylalanine + 12 L-Lysine + 6 L-Tyrosine + 11 L-Threonine + 3 L-Cysteine + 23 L-Leucine + 4 L-Histidine + 15 L-Valine + 10 L-Proline + 13 L-Isoleucine  (cytoplasm)

13112. PAS_chr3_0271_Post_translation_PSTA_sec_RAC_complex
   PAS_chr3_0271_peptide => PAS_chr3_0271_translocate_1  (cytoplasm)

13113. PAS_chr3_0271_Post_translation_PSTA_sec_Ssa1_Ydj1_Snl1_complex
   H2O + ATP + PAS_chr3_0271_translocate_1 => H+ + Phosphate + ADP + PAS_chr3_0271_translocate_2  (cytoplasm)

13114. PAS_chr3_0271_Post_translation_PSTA_sec_SEC61SEC63C_complex
   PAS_chr3_0271_translocate_2 => PAS_chr3_0271_translocate_3  (cytoplasm)

13115. PAS_chr3_0277 folding into c (PAS_chr3_0277_folding_c)
   PAS_chr3_0277_peptide => PAS_chr3_0277_folding  (cytoplasm)

13116. PAS_chr3_0277 Misfolding (PAS_chr3_0277_misfold_c)
   PAS_chr3_0277_folding => PAS_chr3_0277_misfolding  (cytoplasm)

13117. PAS_chr3_0277 Misfolding (PAS_chr3_0277_degradation_misfolding_c)
   PAS_chr3_0277_misfolding => PAS_chr3_0277_subunit  (cytoplasm)

13118. r_PAS_chr3_0277_subunit_degradation
   639 H2O + 639 ATP + PAS_chr3_0277_subunit => 639 H+ + 639 Phosphate + 15 L-Glutamine + 30 L-Glutamate + 639 ADP + 8 L-Methionine + 26 L-Serine + 51 L-Alanine + 31 L-Aspartate + 47 Glycine + 22 L-Asparagine + 21 L-Arginine + 9 L-Tryptophan + 21 L-Phenylalanine + 32 L-Lysine + 15 L-Tyrosine + 17 L-Threonine + 5 L-Cysteine + 43 L-Leucine + 12 L-Histidine + 27 L-Valine + 20 L-Proline + 41 L-Isoleucine  (cytoplasm)

13119. PAS_chr3_0281 folding into c (PAS_chr3_0281_folding_c)
   PAS_chr3_0281_peptide => PAS_chr3_0281_folding  (cytoplasm)

13120. PAS_chr3_0281 Misfolding (PAS_chr3_0281_misfold_c)
   PAS_chr3_0281_folding => PAS_chr3_0281_misfolding  (cytoplasm)

13121. PAS_chr3_0281 Misfolding (PAS_chr3_0281_degradation_misfolding_c)
   PAS_chr3_0281_misfolding => PAS_chr3_0281_subunit  (cytoplasm)

13122. r_PAS_chr3_0281_subunit_degradation
   258 H2O + 258 ATP + PAS_chr3_0281_subunit => 258 H+ + 258 Phosphate + 5 L-Glutamine + 23 L-Glutamate + 258 ADP + 4 L-Methionine + 16 L-Serine + 14 L-Alanine + 16 L-Aspartate + 11 Glycine + 4 L-Asparagine + 13 L-Arginine + 5 L-Tryptophan + 6 L-Phenylalanine + 21 L-Lysine + 5 L-Tyrosine + 6 L-Threonine + 2 L-Cysteine + 15 L-Leucine + 7 L-Histidine + 9 L-Valine + 5 L-Proline + 13 L-Isoleucine  (cytoplasm)

13123. PAS_chr3_0282_Post_translation_PSTA_sec_RAC_complex
   PAS_chr3_0282_peptide => PAS_chr3_0282_translocate_1  (cytoplasm)

13124. PAS_chr3_0282_Post_translation_PSTA_sec_Ssa1_Ydj1_Snl1_complex
   H2O + ATP + PAS_chr3_0282_translocate_1 => H+ + Phosphate + ADP + PAS_chr3_0282_translocate_2  (cytoplasm)

13125. PAS_chr3_0282_Post_translation_PSTA_sec_SEC61SEC63C_complex
   PAS_chr3_0282_translocate_2 => PAS_chr3_0282_translocate_3  (cytoplasm)

13126. PAS_chr3_0283 folding into c (PAS_chr3_0283_folding_c)
   PAS_chr3_0283_peptide => PAS_chr3_0283_folding  (cytoplasm)

13127. PAS_chr3_0283 Misfolding (PAS_chr3_0283_misfold_c)
   PAS_chr3_0283_folding => PAS_chr3_0283_misfolding  (cytoplasm)

13128. PAS_chr3_0283 Misfolding (PAS_chr3_0283_degradation_misfolding_c)
   PAS_chr3_0283_misfolding => PAS_chr3_0283_subunit  (cytoplasm)

13129. r_PAS_chr3_0283_subunit_degradation
   726 H2O + 726 ATP + PAS_chr3_0283_subunit => 726 H+ + 726 Phosphate + 15 L-Glutamine + 40 L-Glutamate + 726 ADP + 11 L-Methionine + 50 L-Serine + 34 L-Alanine + 34 L-Aspartate + 35 Glycine + 30 L-Asparagine + 20 L-Arginine + 13 L-Tryptophan + 15 L-Phenylalanine + 36 L-Lysine + 22 L-Tyrosine + 23 L-Threonine + 13 L-Cysteine + 47 L-Leucine + 6 L-Histidine + 47 L-Valine + 34 L-Proline + 35 L-Isoleucine  (cytoplasm)

13130. PAS_chr3_0285 folding into c (PAS_chr3_0285_folding_c)
   PAS_chr3_0285_peptide => PAS_chr3_0285_folding  (cytoplasm)

13131. PAS_chr3_0285 Misfolding (PAS_chr3_0285_misfold_c)
   PAS_chr3_0285_folding => PAS_chr3_0285_misfolding  (cytoplasm)

13132. PAS_chr3_0285 Misfolding (PAS_chr3_0285_degradation_misfolding_c)
   PAS_chr3_0285_misfolding => PAS_chr3_0285_subunit  (cytoplasm)

13133. r_PAS_chr3_0285_subunit_degradation
   1046 H2O + 1046 ATP + PAS_chr3_0285_subunit => 1046 H+ + 1046 Phosphate + 27 L-Glutamine + 70 L-Glutamate + 1046 ADP + 15 L-Methionine + 51 L-Serine + 36 L-Alanine + 49 L-Aspartate + 46 Glycine + 31 L-Asparagine + 42 L-Arginine + 9 L-Tryptophan + 30 L-Phenylalanine + 73 L-Lysine + 30 L-Tyrosine + 56 L-Threonine + 10 L-Cysteine + 64 L-Leucine + 19 L-Histidine + 56 L-Valine + 45 L-Proline + 47 L-Isoleucine  (cytoplasm)

13134. PAS_chr3_0291_Post_translation_PSTB_sec_Sgt2_Get4_Get5_complex
   PAS_chr3_0291_peptide => PAS_chr3_0291_translocate_1  (cytoplasm)

13135. PAS_chr3_0291_Post_translation_PSTB_sec_Get3_complex
   H2O + ATP + PAS_chr3_0291_translocate_1 => H+ + Phosphate + ADP + PAS_chr3_0291_translocate_2  (cytoplasm)

13136. PAS_chr3_0294 folding into c (PAS_chr3_0294_folding_c)
   PAS_chr3_0294_peptide => PAS_chr3_0294_folding  (cytoplasm)

13137. PAS_chr3_0294 Misfolding (PAS_chr3_0294_misfold_c)
   PAS_chr3_0294_folding => PAS_chr3_0294_misfolding  (cytoplasm)

13138. PAS_chr3_0294 Misfolding (PAS_chr3_0294_degradation_misfolding_c)
   PAS_chr3_0294_misfolding => PAS_chr3_0294_subunit  (cytoplasm)

13139. r_PAS_chr3_0294_subunit_degradation
   586 H2O + 586 ATP + PAS_chr3_0294_subunit => 586 H+ + 586 Phosphate + 18 L-Glutamine + 36 L-Glutamate + 586 ADP + 9 L-Methionine + 22 L-Serine + 28 L-Alanine + 27 L-Aspartate + 30 Glycine + 30 L-Asparagine + 25 L-Arginine + 2 L-Tryptophan + 11 L-Phenylalanine + 25 L-Lysine + 12 L-Tyrosine + 25 L-Threonine + 7 L-Cysteine + 42 L-Leucine + 9 L-Histidine + 39 L-Valine + 18 L-Proline + 37 L-Isoleucine  (cytoplasm)

13140. PAS_chr3_0305_Post_translation_PSTA_sec_RAC_complex
   PAS_chr3_0305_peptide => PAS_chr3_0305_translocate_1  (cytoplasm)

13141. PAS_chr3_0305_Post_translation_PSTA_sec_Ssa1_Ydj1_Snl1_complex
   H2O + ATP + PAS_chr3_0305_translocate_1 => H+ + Phosphate + ADP + PAS_chr3_0305_translocate_2  (cytoplasm)

13142. PAS_chr3_0305_Post_translation_PSTA_sec_SEC61SEC63C_complex
   PAS_chr3_0305_translocate_2 => PAS_chr3_0305_translocate_3  (cytoplasm)

13143. PAS_chr3_0306_Post_translation_PSTA_sec_RAC_complex
   PAS_chr3_0306_peptide => PAS_chr3_0306_translocate_1  (cytoplasm)

13144. PAS_chr3_0306_Post_translation_PSTA_sec_Ssa1_Ydj1_Snl1_complex
   H2O + ATP + PAS_chr3_0306_translocate_1 => H+ + Phosphate + ADP + PAS_chr3_0306_translocate_2  (cytoplasm)

13145. PAS_chr3_0306_Post_translation_PSTA_sec_SEC61SEC63C_complex
   PAS_chr3_0306_translocate_2 => PAS_chr3_0306_translocate_3  (cytoplasm)

13146. PAS_chr3_0317_Post_translation_PSTA_sec_RAC_complex
   PAS_chr3_0317_peptide => PAS_chr3_0317_translocate_1  (cytoplasm)

13147. PAS_chr3_0317_Post_translation_PSTA_sec_Ssa1_Ydj1_Snl1_complex
   H2O + ATP + PAS_chr3_0317_translocate_1 => H+ + Phosphate + ADP + PAS_chr3_0317_translocate_2  (cytoplasm)

13148. PAS_chr3_0317_Post_translation_PSTA_sec_SEC61SEC63C_complex
   PAS_chr3_0317_translocate_2 => PAS_chr3_0317_translocate_3  (cytoplasm)

13149. PAS_chr3_0317_OG_EROG_Pmt2p_Pmt5p_Pmt1p_Pmt6p_Pmt4p_complex ER O-glycosylation (PAS_chr3_0317_OG_EROG_sec_Pmt2p_Pmt5p_Pmt1p_Pmt6p_Pmt4p_complex)
   2 Dolichyl phosphate D-mannose + PAS_chr3_0317 => 2 Dolichyl phosphate + PAS_chr3_0317_OG_M1  (endoplasmic reticulum)

13150. PAS chr3 0317 OG M1 ERAD misfold sec Kar2p complex (PAS_chr3_0317_misfold_ERAD_sec_Kar2p_complex)
   11 ATP + 11 H2O + PAS_chr3_0317_OG_M1 => 11 ADP + 11 Phosphate + 11 H+ + PAS_chr3_0317_OG_M1_misf  (endoplasmic reticulum)

13151. PAS chr3 0317 OG M1 ERAD2B (PAS_chr3_0317_ERAD2B)
   PAS_chr3_0317_OG_M1_misf => PAS_chr3_0317_OG_M1_misf_G1  (endoplasmic reticulum)

13152. PAS_chr3_0317_OG_M1_ER no real function3 (PAS_chr3_0317_ERAD3B)
   PAS_chr3_0317_OG_M1_misf_G1 => PAS_chr3_0317_OG_M1_misf_G2  (endoplasmic reticulum)

13153. PAS_chr3_0317_OG_M1_ER no real function4 (PAS_chr3_0317_ERAD4B)
   PAS_chr3_0317_OG_M1_misf_G2 => PAS_chr3_0317_OG_M1_misf_G3  (endoplasmic reticulum)

13154. PAS chr3 0317 OG M1 GPImisfoldII (PAS_chr3_0317_ERAD5B)
   PAS_chr3_0317_OG_M1_misf_G3 => PAS_chr3_0317_OG_M1_misf_G4  (endoplasmic reticulum)

13155. PAS_chr3_0317_OG_M1_Survaliancecplx formation of misfoled protein_Yos9p_Hrd3p_Hrd1p_Usa1p_Der1p (PAS_chr3_0317_ERADL_sec_Ubc6p_Ubc7p_Yos9p_Hrd1p_Hrd3p_Der1p_Usa1p_complex)
   PAS_chr3_0317_OG_M1_misf_G4 => PAS_chr3_0317_OG_M1_misf_G5  (endoplasmic reticulum)

13156. PAS chr3 0317 OG M1 cycle accumulation (PAS_chr3_0317_cycle_accumulation)
   PAS_chr3_0317_OG_M1_misf => PAS_chr3_0317_OG_M1_misf2  (endoplasmic reticulum)

13157. PAS chr3 0317 OG M1 cycle accumulation sec acc kar2p complex (PAS_chr3_0317_cycle_accumulation_sec_acc_Kar2p_complex)
   110 ATP + 110 H2O + PAS_chr3_0317_OG_M1_misf2 => 110 ADP + 110 Phosphate + 110 H+ + PAS_chr3_0317_OG_M1_misfolding_acc  (endoplasmic reticulum)

13158. PAS_chr3_0317_OG_M1_s_COPII_normal_ERGL1A_sec_Sec12p_Sar1p_Sec23p_Sec24p_Erv29p_Bet1p_Bos1p_complex Pre budding complex forming for soluble proteins (PAS_chr3_0317_COPII_normal_ERGL1A_sec_Sec12p_Sar1p_Sec23p_Sec24p_Erv29p_Bet1p_Bos1p_complex)
   H2O + GTP + PAS_chr3_0317_OG_M1 => Phosphate + H+ + GDP + PAS_chr3_0317_OG_M1_COP_coated  (endoplasmic reticulum)

13159. PAS_chr3_0317_OG_M1_s_COPII_normal_ERGL1A_sec_Sec12p_Sar1p_Shl23p_Lst1p_Erv29p_Bet1p_Bos1p_complex Pre budding complex forming for soluble proteins (PAS_chr3_0317_COPII_normal_ERGL1A_sec_Sec12p_Sar1p_Shl23p_Lst1p_Erv29p_Bet1p_Bos1p_complex)
   H2O + GTP + PAS_chr3_0317_OG_M1 => Phosphate + H+ + GDP + PAS_chr3_0317_OG_M1_COP_coated  (endoplasmic reticulum)

13160. PAS_chr3_0330 folding into c (PAS_chr3_0330_folding_c)
   PAS_chr3_0330_peptide => PAS_chr3_0330_folding  (cytoplasm)

13161. PAS_chr3_0330 Misfolding (PAS_chr3_0330_misfold_c)
   PAS_chr3_0330_folding => PAS_chr3_0330_misfolding  (cytoplasm)

13162. PAS_chr3_0330 Misfolding (PAS_chr3_0330_degradation_misfolding_c)
   PAS_chr3_0330_misfolding => PAS_chr3_0330_subunit  (cytoplasm)

13163. r_PAS_chr3_0330_subunit_degradation
   357 H2O + 357 ATP + PAS_chr3_0330_subunit => 357 H+ + 357 Phosphate + 12 L-Glutamine + 20 L-Glutamate + 357 ADP + 4 L-Methionine + 17 L-Serine + 12 L-Alanine + 19 L-Aspartate + 19 Glycine + 17 L-Asparagine + 13 L-Arginine + 7 L-Tryptophan + 19 L-Phenylalanine + 16 L-Lysine + 13 L-Tyrosine + 14 L-Threonine + 4 L-Cysteine + 22 L-Leucine + 6 L-Histidine + 21 L-Valine + 9 L-Proline + 12 L-Isoleucine  (cytoplasm)

13164. PAS_chr3_0342 folding into c (PAS_chr3_0342_folding_c)
   PAS_chr3_0342_peptide => PAS_chr3_0342_folding  (cytoplasm)

13165. PAS_chr3_0342 Misfolding (PAS_chr3_0342_misfold_c)
   PAS_chr3_0342_folding => PAS_chr3_0342_misfolding  (cytoplasm)

13166. PAS_chr3_0342 Misfolding (PAS_chr3_0342_degradation_misfolding_c)
   PAS_chr3_0342_misfolding => PAS_chr3_0342_subunit  (cytoplasm)

13167. r_PAS_chr3_0342_subunit_degradation
   985 H2O + 985 ATP + PAS_chr3_0342_subunit => 985 H+ + 985 Phosphate + 29 L-Glutamine + 46 L-Glutamate + 985 ADP + 18 L-Methionine + 63 L-Serine + 45 L-Alanine + 45 L-Aspartate + 56 Glycine + 44 L-Asparagine + 35 L-Arginine + 3 L-Tryptophan + 41 L-Phenylalanine + 52 L-Lysine + 14 L-Tyrosine + 33 L-Threonine + 2 L-Cysteine + 74 L-Leucine + 15 L-Histidine + 51 L-Valine + 31 L-Proline + 62 L-Isoleucine  (cytoplasm)

13168. PAS_chr3_0349 folding into c (PAS_chr3_0349_folding_c)
   PAS_chr3_0349_peptide => PAS_chr3_0349_folding  (cytoplasm)

13169. PAS_chr3_0349 Misfolding (PAS_chr3_0349_misfold_c)
   PAS_chr3_0349_folding => PAS_chr3_0349_misfolding  (cytoplasm)

13170. PAS_chr3_0349 Misfolding (PAS_chr3_0349_degradation_misfolding_c)
   PAS_chr3_0349_misfolding => PAS_chr3_0349_subunit  (cytoplasm)

13171. r_PAS_chr3_0349_subunit_degradation
   349 H2O + 349 ATP + PAS_chr3_0349_subunit => 349 H+ + 349 Phosphate + 8 L-Glutamine + 20 L-Glutamate + 349 ADP + 4 L-Methionine + 17 L-Serine + 31 L-Alanine + 11 L-Aspartate + 24 Glycine + 10 L-Asparagine + 14 L-Arginine + L-Tryptophan + 7 L-Phenylalanine + 19 L-Lysine + 9 L-Tyrosine + 14 L-Threonine + L-Cysteine + 28 L-Leucine + 2 L-Histidine + 19 L-Valine + 8 L-Proline + 23 L-Isoleucine  (cytoplasm)

13172. PAS_chr3_0354 folding into c (PAS_chr3_0354_folding_c)
   PAS_chr3_0354_peptide => PAS_chr3_0354_folding  (cytoplasm)

13173. PAS_chr3_0354 Misfolding (PAS_chr3_0354_misfold_c)
   PAS_chr3_0354_folding => PAS_chr3_0354_misfolding  (cytoplasm)

13174. PAS_chr3_0354 Misfolding (PAS_chr3_0354_degradation_misfolding_c)
   PAS_chr3_0354_misfolding => PAS_chr3_0354_subunit  (cytoplasm)

13175. r_PAS_chr3_0354_subunit_degradation
   704 H2O + 704 ATP + PAS_chr3_0354_subunit => 704 H+ + 704 Phosphate + 23 L-Glutamine + 27 L-Glutamate + 704 ADP + 12 L-Methionine + 42 L-Serine + 28 L-Alanine + 24 L-Aspartate + 23 Glycine + 29 L-Asparagine + 29 L-Arginine + 7 L-Tryptophan + 24 L-Phenylalanine + 37 L-Lysine + 25 L-Tyrosine + 32 L-Threonine + 11 L-Cysteine + 65 L-Leucine + 20 L-Histidine + 31 L-Valine + 22 L-Proline + 32 L-Isoleucine  (cytoplasm)

13176. PAS_chr3_0357 signal peptide recognition (PAS_chr3_0357_co_translation_TC_sec_SRPC_complex)
   PAS_chr3_0357_peptide => PAS_chr3_0357_translocate_1  (cytoplasm)

13177. PAS_chr3_0357 signal peptide recognition (PAS_chr3_0357_co_translation_TC_sec_SRC_complex)
   PAS_chr3_0357_translocate_1 => PAS_chr3_0357_translocate_2  (cytoplasm)

13178. Biding of PAS_chr3_0357-SRPC-SRC to the translocator SEC61C SRCPC and SRC dissociation (PAS_chr3_0357_co_translation_TC_sec_SEC61C_complex)
   2 H2O + 2 GTP + PAS_chr3_0357_translocate_2 => H+ + 2 Phosphate + 2 GDP + PAS_chr3_0357_translocate_3  (cytoplasm)

13179. Biding of PAS_chr3_0357-SRPC-SRC to the translocator SEC61C alternative SRCPC and SRC dissociation (PAS_chr3_0357_co_translation_TC_sec_SSH1C_complex)
   2 H2O + 2 GTP + PAS_chr3_0357_translocate_2 => H+ + 2 Phosphate + 2 GDP + PAS_chr3_0357_translocate_3  (cytoplasm)

13180. PAS_chr3_0357_ERNG_NG_OSTC_complex ER N-glycosylation (PAS_chr3_0357_ERNG_NG_sec_OSTC_complex)
   2 (Glc)3(GlcNAc)2(Man)9(PP-Dol)1 + PAS_chr3_0357 => 2 Dolichyl phosphate + PAS_chr3_0357_G3M9  (endoplasmic reticulum)

13181. PAS_chr3_0357_ERNG_FLI_NG_Cwh41p_complex ER Glycan trimming I (PAS_chr3_0357_ERNG_FLI_NG_sec_Cwh41p_complex)
   2 H2O + PAS_chr3_0357_G3M9 => 2 D-Glucose + PAS_chr3_0357_G2M9  (endoplasmic reticulum)

13182. PAS_chr3_0357_ERNG_FLII_NG_Rot2p_complex ER Glycan trimming II (PAS_chr3_0357_ERNG_FLII_NG_sec_Rot2p_complex)
   2 H2O + PAS_chr3_0357_G2M9 => 2 D-Glucose + PAS_chr3_0357_G1M9  (endoplasmic reticulum)

13183. PAS_chr3_0357_ERNG_FLIII_NG_Rot2p_complex ER Glycan trimming III (PAS_chr3_0357_ERNG_FLIII_NG_sec_Rot2p_complex)
   2 H2O + PAS_chr3_0357_G1M9 => 2 D-Glucose + PAS_chr3_0357_M9  (endoplasmic reticulum)

13184. PAS_chr3_0357_ERNG_FLIV_NG_Mns1p_complex ER demanosylation I (PAS_chr3_0357_ERNG_FLIV_NG_sec_Mns1p_complex)
   2 H2O + PAS_chr3_0357_M9 => 2 D-Mannose + PAS_chr3_0357_M8  (endoplasmic reticulum)

13185. PAS_chr3_0357_M8_COPII_TransM_ERGL1B_sec_Sec12p_Sar1p_Sec23p_Sec24p_Bet1p_Bos1p_complex Pre budding complex forming for soluble proteins (PAS_chr3_0357_COPII_TransM_ERGL1B_sec_Sec12p_Sar1p_Sec23p_Sec24p_Bet1p_Bos1p_complex)
   H2O + GTP + PAS_chr3_0357_M8 => Phosphate + H+ + GDP + PAS_chr3_0357_M8_COP_coated  (endoplasmic reticulum)